Metabolic pathways - Alcaligenes ammonioxydans (part 4 of 8)
KEGG pathway aamm01100
Organism: Alcaligenes ammonioxydans (Prokaryotes > Bacteria > Betaproteobacteria > Alcaligenes)
The steps and any description are KEGG's general ones. This genome's genes are matched to them by orthology.

Reductive pentose phosphate cycle (Calvin cycle) (module M00165, partly present):
6. D-Fructose 1,6-bisphosphate <=> D-Fructose 6-phosphate. D-Fructose 1,6-bisphosphate + H2O <=> D-Fructose 6-phosphate + Orthophosphate (R00762, EC 3.1.3.11). Catalysed by fructose-1,6-bisphosphatase I: FE795_11655.
7. D-Fructose 6-phosphate + D-Glyceraldehyde 3-phosphate <=> D-Erythrose 4-phosphate + D-Xylulose 5-phosphate. Reaction R01067 (tkt), as in step 1 of module M00007.
8. D-Erythrose 4-phosphate + Glycerone phosphate <=> Sedoheptulose 1,7-bisphosphate. Sedoheptulose 1,7-bisphosphate <=> Glycerone phosphate + D-Erythrose 4-phosphate (R01829, EC 4.1.2.13). Catalysed by fructose-bisphosphate aldolase, class II: FE795_03440.
9. From the product of step 7: D-Erythrose 4-phosphate + D-Fructose 6-phosphate <=> Sedoheptulose 7-phosphate + D-Glyceraldehyde 3-phosphate. Reaction R08575 (tal), as in step 2 of module M00007.
10. From the product of step 8: Sedoheptulose 1,7-bisphosphate <=> Sedoheptulose 7-phosphate. Reaction R01845. No gene is listed for this step.
11. Sedoheptulose 7-phosphate + D-Glyceraldehyde 3-phosphate <=> D-Ribose 5-phosphate + D-Xylulose 5-phosphate. Reaction R01641 (tkt), as in step 3 of module M00007.
12. D-Ribose 5-phosphate <=> D-Ribulose 5-phosphate. Reaction R01056 (rpiA), as in step 5 of module M00007.
13. From the product of step 11: D-Xylulose 5-phosphate <=> D-Ribulose 5-phosphate. Reaction R01529 (rpe), as in step 4 of module M00007.
14. D-Ribulose 5-phosphate <=> D-Ribulose 1,5-bisphosphate. Reaction R01523. No gene is listed for this step.

KDO2-lipid A biosynthesis, Raetz pathway, LpxL-LpxM type (module M00060, partly present):
1. UDP-N-acetyl-alpha-D-glucosamine <=> UDP-3-O-(3-hydroxytetradecanoyl)-N-acetylglucosamine. (3R)-3-Hydroxytetradecanoyl-[acyl-carrier protein] + UDP-N-acetyl-alpha-D-glucosamine <=> Acyl-carrier protein + UDP-3-O-(3-hydroxytetradecanoyl)-N-acetylglucosamine (R04567, EC 2.3.1.129). Catalysed by UDP-N-acetylglucosamine acyltransferase: lpxA (FE795_09575).
2. UDP-3-O-(3-hydroxytetradecanoyl)-N-acetylglucosamine <=> UDP-3-O-(3-hydroxytetradecanoyl)-D-glucosamine. UDP-3-O-(3-hydroxytetradecanoyl)-N-acetylglucosamine + H2O <=> UDP-3-O-(3-hydroxytetradecanoyl)-D-glucosamine + Acetate (R04587, EC 3.5.1.108). Catalysed by UDP-3-O-[3-hydroxymyristoyl] N-acetylglucosamine deacetylase: FE795_03710.
3. UDP-3-O-(3-hydroxytetradecanoyl)-D-glucosamine <=> UDP-2,3-bis(3-hydroxytetradecanoyl)glucosamine. UDP-3-O-(3-hydroxytetradecanoyl)-D-glucosamine + (3R)-3-Hydroxytetradecanoyl-[acyl-carrier protein] <=> UDP-2,3-bis(3-hydroxytetradecanoyl)glucosamine + Acyl-carrier protein (R04550, EC 2.3.1.191). Catalysed by UDP-3-O-[3-hydroxymyristoyl] glucosamine N-acyltransferase: lpxD (FE795_09585).
4. UDP-2,3-bis(3-hydroxytetradecanoyl)glucosamine <=> Lipid X. UDP-2,3-bis(3-hydroxytetradecanoyl)glucosamine + H2O <=> UMP + Lipid X (R04549, EC 3.6.1.54). Catalysed by UDP-2,3-diacylglucosamine hydrolase: FE795_04565.
5. UDP-2,3-bis(3-hydroxytetradecanoyl)glucosamine + Lipid X <=> Lipid A disaccharide. UDP-2,3-bis(3-hydroxytetradecanoyl)glucosamine + Lipid X <=> UDP + Lipid A disaccharide (R04606, EC 2.4.1.182). Catalysed by lipid-A-disaccharide synthase: lpxB (FE795_09570).
6. Lipid A disaccharide <=> 2,3,2'3'-Tetrakis(3-hydroxytetradecanoyl)-D-glucosaminyl-1,6-beta-D-glucosamine 1,4'-bisphosphate. ATP + Lipid A disaccharide <=> ADP + 2,3,2'3'-Tetrakis(3-hydroxytetradecanoyl)-D-glucosaminyl-1,6-beta-D-glucosamine 1,4'-bisphosphate (R04657, EC 2.7.1.130). Catalysed by tetraacyldisaccharide 4'-kinase: FE795_06765.
7. 2,3,2'3'-Tetrakis(3-hydroxytetradecanoyl)-D-glucosaminyl-1,6-beta-D-glucosamine 1,4'-bisphosphate <=> 3-Deoxy-D-manno-octulosonyl-lipid IV(A). 2,3,2'3'-Tetrakis(3-hydroxytetradecanoyl)-D-glucosaminyl-1,6-beta-D-glucosamine 1,4'-bisphosphate + CMP-3-deoxy-D-manno-octulosonate <=> 3-Deoxy-D-manno-octulosonyl-lipid IV(A) + CMP (R04658, EC 2.4.99.12). Catalysed by 3-deoxy-D-manno-octulosonic-acid transferase: FE795_01125.
8. 3-Deoxy-D-manno-octulosonyl-lipid IV(A) <=> KDO2-lipid IVA. 3-Deoxy-D-manno-octulosonyl-lipid IV(A) + CMP-3-deoxy-D-manno-octulosonate <=> KDO2-lipid IVA + CMP (R05074, EC 2.4.99.13). Catalysed by 3-deoxy-D-manno-octulosonic-acid transferase: FE795_01125.
9. KDO2-lipid IVA <=> Lauroyl-KDO2-lipid IV(A). Dodecanoyl-[acyl-carrier protein] + KDO2-lipid IVA <=> Lauroyl-KDO2-lipid IV(A) + Acyl-carrier protein (R05146, EC 2.3.1.241). Catalysed by Kdo2-lipid IVA lauroyltransferase/acyltransferase: FE795_01925, FE795_01930.
10. Lauroyl-KDO2-lipid IV(A) <=> KDO2-lipid A. Reaction R05075. No gene is listed for this step.

Methionine biosynthesis, aspartate => homoserine => methionine (module M00017, partly present):
1. L-Aspartate <=> 4-Phospho-L-aspartate. Reaction R00480 (FE795_04600), as in step 1 of module M00016.
2. 4-Phospho-L-aspartate <=> L-Aspartate 4-semialdehyde. Reaction R02291 (asd), as in step 2 of module M00016.
3. L-Aspartate 4-semialdehyde <=> L-Homoserine. Reaction R01773 (FE795_05400), as in step 3 of module M00018. Alternatively: Reaction R01775 (FE795_05400), as in step 3 of module M00018.
4. L-Homoserine <=> O-Succinyl-L-homoserine. Succinyl-CoA + L-Homoserine <=> CoA + O-Succinyl-L-homoserine (R01777, EC 2.3.1.46). Catalysed by homoserine O-acetyltransferase/O-succinyltransferase: FE795_01760.
5. O-Succinyl-L-homoserine <=> L-Cystathionine. Reaction R03260. No gene is listed for this step.
6. From the product of step 3: L-Homoserine <=> O-Phospho-L-homoserine. Reaction R01771 (FE795_10145), as in step 4 of module M00018.
7. O-Phospho-L-homoserine <=> L-Cystathionine. Reaction R13363. No gene is listed for this step.
8. L-Cystathionine <=> L-Homocysteine. L-Cystathionine + H2O <=> L-Homocysteine + Ammonia + Pyruvate (R01286, EC 4.4.1.13). Catalysed by cysteine-S-conjugate beta-lyase: metC (FE795_00635), metC (FE795_06625).
9. L-Homocysteine <=> L-Methionine. 5-Methyltetrahydrofolate + L-Homocysteine <=> Tetrahydrofolate + L-Methionine (R00946, EC 2.1.1.13). Catalysed by 5-methyltetrahydrofolate--homocysteine methyltransferase: metH (FE795_14905). Alternatively: 5-Methyltetrahydropteroyltri-L-glutamate + L-Homocysteine <=> Tetrahydropteroyltri-L-glutamate + L-Methionine (R04405, EC 2.1.1.14). Catalysed by 5-methyltetrahydropteroyltriglutamate--homocysteine methyltransferase: metE (FE795_07275), FE795_07285.

Reductive citrate cycle (Arnon-Buchanan cycle) (module M00173, partly present):
1. Acetyl-CoA <=> Pyruvate. Reaction R01196 or R10866. No gene is listed for this step.
2. Pyruvate <=> Phosphoenolpyruvate. ATP + Pyruvate + H2O <=> AMP + Phosphoenolpyruvate + Orthophosphate (R00199, EC 2.7.9.2). Catalysed by pyruvate, water dikinase: ppsA (FE795_09550).
3. Phosphoenolpyruvate <=> Oxaloacetate. Orthophosphate + Oxaloacetate <=> H2O + Phosphoenolpyruvate + CO2 (R00345, EC 4.1.1.31). Catalysed by phosphoenolpyruvate carboxylase: ppc (FE795_01990).
4. Oxaloacetate <=> (S)-Malate. Reaction R00342 (FE795_04850), as in step 10 of module M00009.
5. (S)-Malate <=> Fumarate. Reaction R01082 (FE795_03875, fumC), as in step 9 of module M00009.
6. Fumarate <=> Succinate. Reaction R02164 (FE795_04870, FE795_04875, sdhC, sdhD), as in step 8 of module M00009.
7. Succinate <=> Succinyl-CoA. Reaction R00405 (sucD, sucC), as in step 7 of module M00009.
8. Succinyl-CoA <=> 2-Oxoglutarate. Reaction R01197. No gene is listed for this step.
9. 2-Oxoglutarate <=> Isocitrate. Reaction R00267 (icd), as in step 3 of module M00009.
10. Isocitrate <=> cis-Aconitate. Reaction R01900 (acnA, acnB), as in step 2 of module M00009.
11. cis-Aconitate <=> Citrate. Reaction R01325 (acnA, acnB), as in step 2 of module M00009.
12. Citrate <=> (3S)-Citryl-CoA. Reaction R01322. No gene is listed for this step.
13. (3S)-Citryl-CoA <=> Oxaloacetate + Acetyl-CoA. Reaction R00354. No gene is listed for this step.

Pimeloyl-ACP biosynthesis, BioC-BioH pathway, malonyl-ACP => pimeloyl-ACP (module M00572, partly present):
1. Malonyl-[acyl-carrier protein] <=> Malonyl-[acp] methyl ester. S-Adenosyl-L-methionine + Malonyl-[acyl-carrier protein] <=> S-Adenosyl-L-homocysteine + Malonyl-[acp] methyl ester (R09543, EC 2.1.1.197). Catalysed by malonyl-CoA O-methyltransferase: FE795_15225.
2. Malonyl-[acp] methyl ester <=> 3-Ketoglutaryl-[acp] methyl ester. Malonyl-[acp] methyl ester + Malonyl-[acyl-carrier protein] <=> 3-Ketoglutaryl-[acp] methyl ester + CO2 + Acyl-carrier protein (R10115, EC 2.3.1.179). Catalysed by 3-oxoacyl-[acyl-carrier-protein] synthase II: fabF.
3. 3-Ketoglutaryl-[acp] methyl ester <=> 3-Hydroxyglutaryl-[acp] methyl ester. 3-Ketoglutaryl-[acp] methyl ester + NADPH + H+ <=> 3-Hydroxyglutaryl-[acp] methyl ester + NADP+ (R10116, EC 1.1.1.100). Catalysed by 3-oxoacyl-[acyl-carrier protein] reductase: FE795_03430, FE795_08515, fabG.
4. 3-Hydroxyglutaryl-[acp] methyl ester <=> Enoylglutaryl-[acp] methyl ester. 3-Hydroxyglutaryl-[acp] methyl ester <=> Enoylglutaryl-[acp] methyl ester + H2O (R10117, EC 4.2.1.59). Catalysed by 3-hydroxyacyl-[acyl-carrier-protein] dehydratase: fabZ.
5. Enoylglutaryl-[acp] methyl ester <=> Glutaryl-[acp] methyl ester. Enoylglutaryl-[acp] methyl ester + NADPH + H+ <=> Glutaryl-[acp] methyl ester + NADP+ (R10118, EC 1.3.1.10). Catalysed by enoyl-[acyl-carrier protein] reductase I: fabI.
6. Glutaryl-[acp] methyl ester <=> 3-Ketopimeloyl-[acp] methyl ester. Glutaryl-[acp] methyl ester + Malonyl-[acyl-carrier protein] <=> 3-Ketopimeloyl-[acp] methyl ester + CO2 + Acyl-carrier protein (R10119, EC 2.3.1.179). Catalysed by 3-oxoacyl-[acyl-carrier-protein] synthase II: fabF.
7. 3-Ketopimeloyl-[acp] methyl ester <=> 3-Hydroxypimeloyl-[acp] methyl ester. 3-Ketopimeloyl-[acp] methyl ester + NADPH + H+ <=> 3-Hydroxypimeloyl-[acp] methyl ester + NADP+ (R10120, EC 1.1.1.100). Catalysed by 3-oxoacyl-[acyl-carrier protein] reductase: FE795_03430, FE795_08515, fabG.
8. 3-Hydroxypimeloyl-[acp] methyl ester <=> Enoylpimeloyl-[acp] methyl ester. 3-Hydroxypimeloyl-[acp] methyl ester <=> Enoylpimeloyl-[acp] methyl ester + H2O (R10121, EC 4.2.1.59). Catalysed by 3-hydroxyacyl-[acyl-carrier-protein] dehydratase: fabZ.
9. Enoylpimeloyl-[acp] methyl ester <=> Pimeloyl-[acyl-carrier protein] methyl ester. Enoylpimeloyl-[acp] methyl ester + NADPH + H+ <=> Pimeloyl-[acyl-carrier protein] methyl ester + NADP+ (R10122, EC 1.3.1.10). Catalysed by enoyl-[acyl-carrier protein] reductase I: fabI.
10. Pimeloyl-[acyl-carrier protein] methyl ester <=> Pimeloyl-[acyl-carrier protein]. Reaction R09725. No gene is listed for this step.

Riboflavin biosynthesis, plants and bacteria, GTP => riboflavin/FMN/FAD (module M00125, partly present):
1. GTP <=> 2,5-Diamino-6-(5-phospho-D-ribosylamino)pyrimidin-4(3H)-one. GTP + 4 H2O <=> Formate + 2,5-Diamino-6-(5-phospho-D-ribosylamino)pyrimidin-4(3H)-one + 2 Orthophosphate (R00425, EC 3.5.4.25). Catalysed by GTP cyclohydrolase II: ribA (FE795_11490); 3,4-dihydroxy 2-butanone 4-phosphate synthase / GTP cyclohydrolase II: ribB (FE795_13745).
2. 2,5-Diamino-6-(5-phospho-D-ribosylamino)pyrimidin-4(3H)-one <=> 5-Amino-6-(5'-phosphoribosylamino)uracil. 2,5-Diamino-6-(5-phospho-D-ribosylamino)pyrimidin-4(3H)-one + H2O <=> 5-Amino-6-(5'-phosphoribosylamino)uracil + Ammonia (R03459, EC 3.5.4.26). Catalysed by diaminohydroxyphosphoribosylaminopyrimidine deaminase / 5-amino-6-(5-phosphoribosylamino)uracil reductase: ribD (FE795_14275).
3. 5-Amino-6-(5'-phosphoribosylamino)uracil <=> 5-Amino-6-(5'-phospho-D-ribitylamino)uracil. 5-Amino-6-(5'-phospho-D-ribitylamino)uracil + NADP+ <=> 5-Amino-6-(5'-phosphoribosylamino)uracil + NADPH + H+ (R03458, EC 1.1.1.193). Catalysed by diaminohydroxyphosphoribosylaminopyrimidine deaminase / 5-amino-6-(5-phosphoribosylamino)uracil reductase: ribD.
4. 5-Amino-6-(5'-phospho-D-ribitylamino)uracil <=> 5-Amino-6-(1-D-ribitylamino)uracil. Reaction R07280. No gene is listed for this step.
5. New starting compound: D-Ribulose 5-phosphate <=> L-3,4-Dihydroxybutan-2-one 4-phosphate. D-Ribulose 5-phosphate <=> L-3,4-Dihydroxybutan-2-one 4-phosphate + Formate (R07281, EC 4.1.99.12). Catalysed by 3,4-dihydroxy 2-butanone 4-phosphate synthase / GTP cyclohydrolase II: ribB.
6. 5-Amino-6-(1-D-ribitylamino)uracil + L-3,4-Dihydroxybutan-2-one 4-phosphate <=> 6,7-Dimethyl-8-(D-ribityl)lumazine. 5-Amino-6-(1-D-ribitylamino)uracil + L-3,4-Dihydroxybutan-2-one 4-phosphate <=> 6,7-Dimethyl-8-(D-ribityl)lumazine + 2 H2O + Orthophosphate (R04457, EC 2.5.1.78). Catalysed by 6,7-dimethyl-8-ribityllumazine synthase: FE795_13740, FE795_15230.
7. 6,7-Dimethyl-8-(D-ribityl)lumazine <=> Riboflavin. 2 6,7-Dimethyl-8-(D-ribityl)lumazine <=> Riboflavin + 5-Amino-6-(1-D-ribitylamino)uracil (R00066, EC 2.5.1.9). Catalysed by riboflavin synthase: FE795_08530.
8. Riboflavin <=> FMN. ATP + Riboflavin <=> ADP + FMN (R00549, EC 2.7.1.26). Catalysed by riboflavin kinase / FMN adenylyltransferase: FE795_06935.
9. FMN <=> FAD. ATP + FMN <=> Diphosphate + FAD (R00161, EC 2.7.7.2). Catalysed by riboflavin kinase / FMN adenylyltransferase: FE795_06935.

Pentose phosphate pathway (Pentose phosphate cycle) (module M00004, partly present):
1. beta-D-Glucose 6-phosphate <=> D-Glucono-1,5-lactone 6-phosphate. Reaction R02736 or R10907. No gene is listed for this step.
2. D-Glucono-1,5-lactone 6-phosphate <=> 6-Phospho-D-gluconate. Reaction R02035. No gene is listed for this step.
3. 6-Phospho-D-gluconate <=> D-Ribulose 5-phosphate. Reaction R01528 or R10221. No gene is listed for this step.
4. D-Ribulose 5-phosphate <=> D-Xylulose 5-phosphate. Reaction R01529 (rpe), as in step 4 of module M00007.
5. From the product of step 3: D-Ribulose 5-phosphate <=> D-Ribose 5-phosphate. Reaction R01056 (rpiA), as in step 5 of module M00007.
6. D-Ribose 5-phosphate + D-Xylulose 5-phosphate <=> Sedoheptulose 7-phosphate + D-Glyceraldehyde 3-phosphate. Reaction R01641 (tkt), as in step 3 of module M00007.
7. Sedoheptulose 7-phosphate + D-Glyceraldehyde 3-phosphate <=> D-Erythrose 4-phosphate + D-Fructose 6-phosphate. Reaction R08575 (tal), as in step 2 of module M00007.
8. D-Erythrose 4-phosphate + D-Xylulose 5-phosphate <=> D-Fructose 6-phosphate + D-Glyceraldehyde 3-phosphate. Reaction R01067 (tkt), as in step 1 of module M00007.
9. D-Fructose 6-phosphate <=> alpha-D-Glucose 6-phosphate. alpha-D-Glucose 6-phosphate <=> D-Fructose 6-phosphate (R13199, EC 5.3.1.9). Catalysed by glucose-6-phosphate isomerase: pgi (FE795_15645).
10. alpha-D-Glucose 6-phosphate <=> beta-D-Glucose 6-phosphate (R02739, EC 5.3.1.9). Catalysed by glucose-6-phosphate isomerase: pgi.

Phenylacetate degradation, phenylaxetate => acetyl-CoA/succinyl-CoA (module M00878, partly present):
1. Phenylacetic acid <=> Phenylacetyl-CoA. ATP + Phenylacetic acid + CoA <=> AMP + Diphosphate + Phenylacetyl-CoA (R02539, EC 6.2.1.30). Catalysed by phenylacetate-CoA ligase: paaF (FE795_11085).
2. Phenylacetyl-CoA <=> 2-(1,2-Epoxy-1,2-dihydrophenyl)acetyl-CoA. Phenylacetyl-CoA + Oxygen + NADPH + H+ <=> 2-(1,2-Epoxy-1,2-dihydrophenyl)acetyl-CoA + H2O + NADP+ (R09838, EC 1.14.13.149). Catalysed by ring-1,2-phenylacetyl-CoA epoxidase subunit PaaA: paaA (FE795_11125); ring-1,2-phenylacetyl-CoA epoxidase subunit PaaB: paaB (FE795_11120); ring-1,2-phenylacetyl-CoA epoxidase subunit PaaC: paaC (FE795_11115); ring-1,2-phenylacetyl-CoA epoxidase subunit PaaD: paaJ (FE795_11110); ring-1,2-phenylacetyl-CoA epoxidase subunit PaaE: paaK (FE795_11105).
3. 2-(1,2-Epoxy-1,2-dihydrophenyl)acetyl-CoA <=> 2-Oxepin-2(3H)-ylideneacetyl-CoA (R09837, EC 5.3.3.18). Catalysed by 2-(1,2-epoxy-1,2-dihydrophenyl)acetyl-CoA isomerase: FE795_11095.
4. 2-Oxepin-2(3H)-ylideneacetyl-CoA <=> 3-Oxo-5,6-dehydrosuberyl-CoA semialdehyde. Reaction R09836. No gene is listed for this step.
5. 3-Oxo-5,6-dehydrosuberyl-CoA semialdehyde <=> 3-Oxo-5,6-dehydrosuberyl-CoA. Reaction R09820. No gene is listed for this step.
6. 3-Oxo-5,6-dehydrosuberyl-CoA <=> 5-Carboxy-2-pentenoyl-CoA. 3-Oxo-5,6-dehydrosuberyl-CoA + CoA <=> 5-Carboxy-2-pentenoyl-CoA + Acetyl-CoA (R09839, EC 2.3.1.223). Catalysed by 2-(1,2-epoxy-1,2-dihydrophenyl)acetyl-CoA isomerase: FE795_11095.
7. 5-Carboxy-2-pentenoyl-CoA <=> (3S)-3-Hydroxyadipyl-CoA. 5-Carboxy-2-pentenoyl-CoA + H2O <=> (3S)-3-Hydroxyadipyl-CoA (R06942, EC 4.2.1.17). Catalysed by enoyl-CoA hydratase: FE795_15435; 3-hydroxyacyl-CoA dehydrogenase / enoyl-CoA hydratase / 3-hydroxybutyryl-CoA epimerase: FE795_16810.
8. (3S)-3-Hydroxyadipyl-CoA <=> 3-Oxoadipyl-CoA. (3S)-3-Hydroxyadipyl-CoA + NAD+ <=> 3-Oxoadipyl-CoA + NADH + H+ (R06941, EC 1.1.1.157, 1.1.1.35). Catalysed by 3-hydroxybutyryl-CoA dehydrogenase: FE795_01440, FE795_01720; 3-hydroxyacyl-CoA dehydrogenase / enoyl-CoA hydratase / 3-hydroxybutyryl-CoA epimerase: FE795_16810.
9. 3-Oxoadipyl-CoA <=> Succinyl-CoA. Succinyl-CoA + Acetyl-CoA <=> CoA + 3-Oxoadipyl-CoA (R00829, EC 2.3.1.16). Catalysed by acetyl-CoA acyltransferase: FE795_15880.

Tryptophan biosynthesis, chorismate => tryptophan (module M00023, partly present):
1. Chorismate <=> Anthranilate. Chorismate + Ammonia <=> Anthranilate + Pyruvate + H2O (R00985, EC 4.1.3.27). Catalysed by anthranilate synthase component I: FE795_01290; anthranilate synthase component II: FE795_01285. Alternatively: Chorismate + L-Glutamine <=> Anthranilate + Pyruvate + L-Glutamate (R00986, EC 4.1.3.27). Catalysed by anthranilate synthase component I: FE795_01290; anthranilate synthase component II: FE795_01285.
2. Anthranilate <=> N-(5-Phospho-D-ribosyl)anthranilate. N-(5-Phospho-D-ribosyl)anthranilate + Diphosphate <=> Anthranilate + 5-Phospho-alpha-D-ribose 1-diphosphate (R01073, EC 2.4.2.18). Catalysed by anthranilate phosphoribosyltransferase: trpD (FE795_01280).
3. N-(5-Phospho-D-ribosyl)anthranilate <=> 1-(2-Carboxyphenylamino)-1-deoxy-D-ribulose 5-phosphate (R03509, EC 5.3.1.24). Catalysed by phosphoribosylanthranilate isomerase: FE795_10065.
4. 1-(2-Carboxyphenylamino)-1-deoxy-D-ribulose 5-phosphate <=> Indoleglycerol phosphate. 1-(2-Carboxyphenylamino)-1-deoxy-D-ribulose 5-phosphate <=> Indoleglycerol phosphate + CO2 + H2O (R03508, EC 4.1.1.48). Catalysed by indole-3-glycerol phosphate synthase: trpC (FE795_01275).
5. Indoleglycerol phosphate <=> L-Tryptophan. L-Serine + Indoleglycerol phosphate <=> L-Tryptophan + D-Glyceraldehyde 3-phosphate + H2O (R02722, EC 4.2.1.20). Catalysed by tryptophan synthase beta chain: trpB (FE795_12165).

Formaldehyde assimilation, serine pathway (module M00346, partly present):
1. Glycine <=> L-Serine. 5,10-Methylenetetrahydrofolate + Glycine + H2O <=> Tetrahydrofolate + L-Serine (R00945, EC 2.1.2.1). Catalysed by glycine hydroxymethyltransferase: FE795_13005, FE795_13020, FE795_14285.
2. L-Serine <=> Hydroxypyruvate. Reaction R00588. No gene is listed for this step.
3. Hydroxypyruvate <=> D-Glycerate. D-Glycerate + NAD+ <=> Hydroxypyruvate + NADH + H+ (R01388, EC 1.1.1.29, 1.1.1.81). Catalysed by glycerate dehydrogenase: FE795_08770; glyoxylate/hydroxypyruvate reductase: FE795_11675.
4. D-Glycerate <=> 2-Phospho-D-glycerate. D-Glycerate + ATP <=> 2-Phospho-D-glycerate + ADP (R08572, EC 2.7.1.165). Catalysed by glycerate 2-kinase: FE795_02590.
5. 2-Phospho-D-glycerate <=> Phosphoenolpyruvate. Reaction R00658 (eno), as in step 5 of module M00002.
6. Phosphoenolpyruvate <=> Oxaloacetate. Reaction R00345 (ppc), as in step 3 of module M00173.
7. Oxaloacetate <=> (S)-Malate. Reaction R00342 (FE795_04850), as in step 10 of module M00009.
8. (S)-Malate <=> L-Malyl-CoA. Reaction R01256. No gene is listed for this step.
9. L-Malyl-CoA <=> Glyoxylate. Reaction R00473. No gene is listed for this step.
10. Glyoxylate <=> Glycine. Reaction R00588. No gene is listed for this step.

De novo pyrimidine biosynthesis, glutamine (+ PRPP) => UMP (module M00051, partly present):
1. L-Glutamine <=> Carbamoyl phosphate. 2 ATP + L-Glutamine + HCO3- + H2O <=> 2 ADP + Orthophosphate + L-Glutamate + Carbamoyl phosphate (R00575, EC 6.3.5.5). Catalysed by carbamoyl-phosphate synthase large subunit: carB (FE795_04140); carbamoyl-phosphate synthase small subunit: carA (FE795_04135).
2. Carbamoyl phosphate <=> N-Carbamoyl-L-aspartate. Carbamoyl phosphate + L-Aspartate <=> Orthophosphate + N-Carbamoyl-L-aspartate (R01397, EC 2.1.3.2). Catalysed by aspartate carbamoyltransferase catalytic subunit: FE795_10315.
3. N-Carbamoyl-L-aspartate <=> (S)-Dihydroorotate. (S)-Dihydroorotate + H2O <=> N-Carbamoyl-L-aspartate (R01993, EC 3.5.2.3). Catalysed by dihydroorotase: FE795_07320, pyrC (FE795_13335).
4. (S)-Dihydroorotate <=> Orotate. (S)-Dihydroorotate + Quinone <=> Orotate + Hydroquinone (R01868, EC 1.3.5.2). Catalysed by dihydroorotate dehydrogenase: FE795_13215.
5. Orotate + 5-Phospho-alpha-D-ribose 1-diphosphate <=> Orotidine 5'-phosphate. Orotidine 5'-phosphate + Diphosphate <=> Orotate + 5-Phospho-alpha-D-ribose 1-diphosphate (R01870, EC 2.4.2.10). Catalysed by orotate phosphoribosyltransferase: pyrE (FE795_14700).
6. Orotidine 5'-phosphate <=> UMP. Orotidine 5'-phosphate <=> UMP + CO2 (R00965, EC 4.1.1.23). Catalysed by orotidine-5'-phosphate decarboxylase: pyrF (FE795_13700).

Pyridoxal phosphate biosynthesis, erythrose-4P => pyridoxal-P (module M00124, partly present):
1. D-Erythrose 4-phosphate <=> 4-Phospho-D-erythronate. D-Erythrose 4-phosphate + NAD+ + H2O <=> 4-Phospho-D-erythronate + NADH + H+ (R01825, EC 1.2.1.72). Catalysed by D-erythrose 4-phosphate dehydrogenase: FE795_08780.
2. 4-Phospho-D-erythronate <=> 2-Oxo-3-hydroxy-4-phosphobutanoate. Reaction R04210. No gene is listed for this step.
3. 2-Oxo-3-hydroxy-4-phosphobutanoate <=> O-Phospho-4-hydroxy-L-threonine. O-Phospho-4-hydroxy-L-threonine + 2-Oxoglutarate <=> 2-Oxo-3-hydroxy-4-phosphobutanoate + L-Glutamate (R05085, EC 2.6.1.52). Catalysed by phosphoserine aminotransferase: serC.
4. O-Phospho-4-hydroxy-L-threonine <=> 2-Amino-3-oxo-4-phosphonooxybutyrate. O-Phospho-4-hydroxy-L-threonine + NAD+ <=> 2-Amino-3-oxo-4-phosphonooxybutyrate + NADH + H+ (R05681, EC 1.1.1.262). Catalysed by 4-hydroxythreonine-4-phosphate dehydrogenase: pdxA (FE795_05375).
5. 2-Amino-3-oxo-4-phosphonooxybutyrate <=> 3-Amino-2-oxopropyl phosphate. 2-Amino-3-oxo-4-phosphonooxybutyrate <=> 3-Amino-2-oxopropyl phosphate + CO2 (R07406, EC 1.1.1.262). Catalysed by 4-hydroxythreonine-4-phosphate dehydrogenase: pdxA.
6. 3-Amino-2-oxopropyl phosphate <=> Pyridoxine phosphate. 3-Amino-2-oxopropyl phosphate + 1-Deoxy-D-xylulose 5-phosphate <=> Pyridoxine phosphate + Orthophosphate + 2 H2O (R05838, EC 2.6.99.2). Catalysed by pyridoxine 5-phosphate synthase: pdxJ (FE795_09735).
7. Pyridoxine phosphate <=> Pyridoxal phosphate. Pyridoxine phosphate + Oxygen <=> Hydrogen peroxide + Pyridoxal phosphate (R00278, EC 1.4.3.5). Catalysed by pyridoxamine 5'-phosphate oxidase: pdxH (FE795_03510).

C5 isoprenoid biosynthesis, non-mevalonate pathway (module M00096, partly present):
1. D-Glyceraldehyde 3-phosphate + Pyruvate <=> 1-Deoxy-D-xylulose 5-phosphate. Pyruvate + D-Glyceraldehyde 3-phosphate <=> 1-Deoxy-D-xylulose 5-phosphate + CO2 (R05636, EC 2.2.1.7). Catalysed by 1-deoxy-D-xylulose-5-phosphate synthase: dxs (FE795_05335).
2. 1-Deoxy-D-xylulose 5-phosphate <=> 2-C-Methyl-D-erythritol 4-phosphate. 2-C-Methyl-D-erythritol 4-phosphate + NADP+ <=> 1-Deoxy-D-xylulose 5-phosphate + NADPH + H+ (R05688, EC 1.1.1.267). Catalysed by 1-deoxy-D-xylulose-5-phosphate reductoisomerase: FE795_09605.
3. 2-C-Methyl-D-erythritol 4-phosphate <=> 4-(Cytidine 5'-diphospho)-2-C-methyl-D-erythritol. 2-C-Methyl-D-erythritol 4-phosphate + CTP <=> 4-(Cytidine 5'-diphospho)-2-C-methyl-D-erythritol + Diphosphate (R05633, EC 2.7.7.60). Catalysed by 2-C-methyl-D-erythritol 4-phosphate cytidylyltransferase: FE795_12300.
4. 4-(Cytidine 5'-diphospho)-2-C-methyl-D-erythritol <=> 2-Phospho-4-(cytidine 5'-diphospho)-2-C-methyl-D-erythritol. 4-(Cytidine 5'-diphospho)-2-C-methyl-D-erythritol + ATP <=> 2-Phospho-4-(cytidine 5'-diphospho)-2-C-methyl-D-erythritol + ADP (R05634, EC 2.7.1.148). Catalysed by 4-diphosphocytidyl-2-C-methyl-D-erythritol kinase: ispE (FE795_02740).
5. 2-Phospho-4-(cytidine 5'-diphospho)-2-C-methyl-D-erythritol <=> 2-C-Methyl-D-erythritol 2,4-cyclodiphosphate. 2-Phospho-4-(cytidine 5'-diphospho)-2-C-methyl-D-erythritol <=> 2-C-Methyl-D-erythritol 2,4-cyclodiphosphate + CMP (R05637, EC 4.6.1.12). Catalysed by 2-C-methyl-D-erythritol 2,4-cyclodiphosphate synthase: FE795_12295.
6. 2-C-Methyl-D-erythritol 2,4-cyclodiphosphate <=> 1-Hydroxy-2-methyl-2-butenyl 4-diphosphate. Reaction R08689 or R10859. No gene is listed for this step.
7. 1-Hydroxy-2-methyl-2-butenyl 4-diphosphate <=> Isopentenyl diphosphate. 1-Hydroxy-2-methyl-2-butenyl 4-diphosphate + 2 Reduced ferredoxin + 2 H+ <=> Isopentenyl diphosphate + 2 Oxidized ferredoxin + H2O (R05884, EC 1.17.7.4). Catalysed by 4-hydroxy-3-methylbut-2-en-1-yl diphosphate reductase: ispH (FE795_11755).
8. Isopentenyl diphosphate <=> Dimethylallyl diphosphate. Reaction R01123. No gene is listed for this step.

NAD biosynthesis, tryptophan => quinolinate => NAD (module M00912, partly present):
1. L-Tryptophan <=> L-Formylkynurenine. L-Tryptophan + Oxygen <=> L-Formylkynurenine (R00678, EC 1.13.11.11). Catalysed by tryptophan 2,3-dioxygenase: kynA (FE795_16080).
2. L-Formylkynurenine <=> L-Kynurenine. L-Formylkynurenine + H2O <=> Formate + L-Kynurenine (R01959, EC 3.5.1.9). Catalysed by arylformamidase: FE795_16085; arylformamidase: kynB (FE795_11790).
3. L-Kynurenine <=> 3-Hydroxy-L-kynurenine. Reaction R01960. No gene is listed for this step.
4. 3-Hydroxy-L-kynurenine <=> 3-Hydroxyanthranilate. 3-Hydroxy-L-kynurenine + H2O <=> 3-Hydroxyanthranilate + L-Alanine (R02668, EC 3.7.1.3). Catalysed by kynureninase: kynU (FE795_02225), FE795_06475.
5. 3-Hydroxyanthranilate <=> 2-Amino-3-carboxymuconate semialdehyde. Reaction R02665. No gene is listed for this step.
6. 2-Amino-3-carboxymuconate semialdehyde <=> Quinolinate. Quinolinate + H2O <=> 2-Amino-3-carboxymuconate semialdehyde (R04293). Non-enzymatic.
7. Quinolinate <=> Nicotinate D-ribonucleotide. Reaction R03348 (FE795_06145), as in step 3 of module M00115.
8. Nicotinate D-ribonucleotide <=> Deamino-NAD+. Reaction R03005 (nadD), as in step 4 of module M00115.
9. Deamino-NAD+ <=> NAD+. Reaction R00189 (nadE), as in step 5 of module M00115.

PreQ1 biosynthesis, GTP => 7-Aminomethyl-7-deazaguanine (module M00988, partly present):
1. GTP <=> Formamidopyrimidine nucleoside triphosphate. Reaction R00428 (FE795_05340, FE795_07305), as in step 1 of module M00126.
2. Formamidopyrimidine nucleoside triphosphate <=> 2,5-Diaminopyrimidine nucleoside triphosphate. Reaction R05046 (FE795_05340, FE795_07305), as in step 2 of module M00126.
3. 2,5-Diaminopyrimidine nucleoside triphosphate <=> 2,5-Diamino-6-(5'-triphosphoryl-3',4'-trihydroxy-2'-oxopentyl)-amino-4-oxopyrimidine. Reaction R05048 (FE795_05340, FE795_07305), as in step 3 of module M00126.
4. 2,5-Diamino-6-(5'-triphosphoryl-3',4'-trihydroxy-2'-oxopentyl)-amino-4-oxopyrimidine <=> 7,8-Dihydroneopterin 3'-triphosphate. Reaction R04639 (FE795_05340, FE795_07305), as in step 4 of module M00126.
5. 7,8-Dihydroneopterin 3'-triphosphate <=> 6-Carboxy-5,6,7,8-tetrahydropterin. Reaction R09959. No gene is listed for this step.
6. 6-Carboxy-5,6,7,8-tetrahydropterin <=> 7-Carboxy-7-carbaguanine. Reaction R10002. No gene is listed for this step.
7. 7-Carboxy-7-carbaguanine <=> 7-Cyano-7-carbaguanine. 2 ATP + Ammonia + 7-Carboxy-7-carbaguanine <=> 2 AMP + 2 Diphosphate + 7-Cyano-7-carbaguanine (R09978, EC 6.3.4.20). Catalysed by 7-cyano-7-deazaguanine synthase: queC (FE795_12995).
8. 7-Cyano-7-carbaguanine <=> 7-Aminomethyl-7-carbaguanine. 7-Aminomethyl-7-carbaguanine + 2 NADP+ <=> 7-Cyano-7-carbaguanine + 2 NADPH + 2 H+ (R07605, EC 1.7.1.13). Catalysed by 7-cyano-7-deazaguanine reductase: queF (FE795_11055).

Methylcitrate cycle (module M00982, partly present):
1. Oxaloacetate + Propanoyl-CoA <=> 2-Methylcitrate. 2-Methylcitrate + CoA <=> Propanoyl-CoA + Oxaloacetate + H2O (R00931, EC 2.3.3.5). Catalysed by 2-methylcitrate synthase: prpC.
2. 2-Methylcitrate <=> 2-Methyl-trans-aconitate. Reaction R11263. No gene is listed for this step.
3. 2-Methyl-trans-aconitate <=> (Z)-But-2-ene-1,2,3-tricarboxylate. Reaction R11264. No gene is listed for this step.
4. (Z)-But-2-ene-1,2,3-tricarboxylate <=> (2S,3R)-3-Hydroxybutane-1,2,3-tricarboxylate. (2S,3R)-3-Hydroxybutane-1,2,3-tricarboxylate <=> (Z)-But-2-ene-1,2,3-tricarboxylate + H2O (R04425, EC 4.2.1.99). Catalysed by aconitate hydratase 2 / 2-methylisocitrate dehydratase: acnB; aconitate hydratase A / 2-methylisocitrate dehydratase: acnA.
5. (2S,3R)-3-Hydroxybutane-1,2,3-tricarboxylate <=> Succinate. (2S,3R)-3-Hydroxybutane-1,2,3-tricarboxylate <=> Pyruvate + Succinate (R00409, EC 4.1.3.30). Catalysed by isocitrate/methylisocitrate lyase: aceA; methylisocitrate lyase: prpB (FE795_04830).
6. Succinate <=> Fumarate. Reaction R02164 (FE795_04870, FE795_04875, sdhC, sdhD), as in step 8 of module M00009.
7. Fumarate <=> (S)-Malate. Reaction R01082 (FE795_03875, fumC), as in step 9 of module M00009.
8. (S)-Malate <=> Oxaloacetate. Reaction R00342 (FE795_04850), as in step 10 of module M00009.

Thiamine biosynthesis, prokaryotes, AIR (+ DXP/tyrosine) => TMP/TPP (module M00127, partly present):
1. Sulfur-carrier protein <=> Adenylyl-[sulfur-carrier protein]. Reaction R07459. No gene is listed for this step.
2. Adenylyl-[sulfur-carrier protein] <=> Thiocarboxy-[sulfur-carrier protein]. Reaction R07461. No gene is listed for this step.
3. New starting compound: L-Tyrosine <=> Iminoglycine. Reaction R10246. No gene is listed for this step.
4. 1-Deoxy-D-xylulose 5-phosphate + Iminoglycine + Thiocarboxy-[sulfur-carrier protein] <=> 2-[(2R,5Z)-2-Carboxy-4-methylthiazol-5(2H)-ylidene]ethyl phosphate. 1-Deoxy-D-xylulose 5-phosphate + Iminoglycine + Thiocarboxy-[sulfur-carrier protein] <=> 2-[(2R,5Z)-2-Carboxy-4-methylthiazol-5(2H)-ylidene]ethyl phosphate + Sulfur-carrier protein + 2 H2O (R10247, EC 2.8.1.10). Catalysed by thiazole synthase: FE795_14935.
5. 2-[(2R,5Z)-2-Carboxy-4-methylthiazol-5(2H)-ylidene]ethyl phosphate <=> 2-(2-Carboxy-4-methylthiazol-5-yl)ethyl phosphate. Reaction R09977. No gene is listed for this step.
